A KEGG organism pathway
Organism: Buchnera aphidicola LL01 (Acyrthosiphon pisum) (Prokaryotes > Bacteria > Enterobacteria > Buchnera)
Derived from the reference map by orthology, which does not show that the pathway is active here.

Reaction sequence 1 (genes listed for only part of it):
(1) Tetrahydrofolate <=> 5,10-Methylenetetrahydrofolate. 5,10-Methylenetetrahydrofolate + Glycine + H2O <=> Tetrahydrofolate + L-Serine (R00945, EC 2.1.2.1). Catalysed by glycine hydroxymethyltransferase: glyA (CWO_01510).
(2) 5,10-Methylenetetrahydrofolate <=> 5,10-Methenyltetrahydrofolate. 5,10-Methylenetetrahydrofolate + NADP+ <=> 5,10-Methenyltetrahydrofolate + NADPH (R01220, EC 1.5.1.5). Catalysed by methylenetetrahydrofolate dehydrogenase (NADP+) / methenyltetrahydrofolate cyclohydrolase: CWO_02575.
(3) 5,10-Methenyltetrahydrofolate <=> 10-Formyltetrahydrofolate. 5,10-Methenyltetrahydrofolate + H2O <=> 10-Formyltetrahydrofolate + H+ (R01655, EC 3.5.4.9). Catalysed by methylenetetrahydrofolate dehydrogenase (NADP+) / methenyltetrahydrofolate cyclohydrolase: CWO_02575.
(4) 10-Formyltetrahydrofolate <=> Tetrahydrofolate. Reaction R00943. No gene is listed for this step.

Further reactions:
- 5,10-Methylenetetrahydrofolate <=> Dihydrofolate. dUMP + 5,10-Methylenetetrahydrofolate <=> Dihydrofolate + dTMP (R02101, EC 2.1.1.45). Catalysed by thymidylate synthase: thyA (CWO_02315).
- Dihydrofolate <=> Tetrahydrofolate. Tetrahydrofolate + NAD+ <=> Dihydrofolate + NADH + H+ (R00936, EC 1.5.1.3). Catalysed by dihydrofolate reductase: CWO_00710.
- Dihydrofolate <=> Tetrahydrofolate. Tetrahydrofolate + NADP+ <=> Dihydrofolate + NADPH + H+ (R00939, EC 1.5.1.3). Catalysed by dihydrofolate reductase: CWO_00710.
- 5,10-Methylenetetrahydrofolate => 5-Methyltetrahydrofolate. 5-Methyltetrahydrofolate + NAD+ <=> 5,10-Methylenetetrahydrofolate + NADH + H+ (R07168, EC 1.5.1.54). Catalysed by methylenetetrahydrofolate reductase (NADH): metF (CWO_00210).
- 10-Formyltetrahydrofolate => Tetrahydrofolate. L-Methionyl-tRNA + 10-Formyltetrahydrofolate <=> Tetrahydrofolate + N-Formylmethionyl-tRNA (R03940, EC 2.1.2.9). Catalysed by methionyl-tRNA formyltransferase: CWO_02630.
- 10-Formyltetrahydrofolate <=> Tetrahydrofolate. 10-Formyltetrahydrofolate + 1-(5'-Phosphoribosyl)-5-amino-4-imidazolecarboxamide <=> Tetrahydrofolate + 1-(5'-Phosphoribosyl)-5-formamido-4-imidazolecarboxamide (R04560, EC 2.1.2.3). Catalysed by phosphoribosylaminoimidazolecarboxamide formyltransferase / IMP cyclohydrolase: purH (CWO_00150).
- Folate => Tetrahydrofolate. Tetrahydrofolate + 2 NAD+ <=> Folate + 2 NADH + 2 H+ (R00937, EC 1.5.1.3). Catalysed by dihydrofolate reductase: CWO_00710.
- Folate => Tetrahydrofolate. Tetrahydrofolate + 2 NADP+ <=> Folate + 2 NADPH + 2 H+ (R00940, EC 1.5.1.3). Catalysed by dihydrofolate reductase: CWO_00710.
- Folate <=> Dihydrofolate. Dihydrofolate + NAD+ <=> Folate + NADH + H+ (R02235, EC 1.5.1.3). Catalysed by dihydrofolate reductase: CWO_00710.
- Folate <=> Dihydrofolate. Dihydrofolate + NADP+ <=> Folate + NADPH + H+ (R02236, EC 1.5.1.3). Catalysed by dihydrofolate reductase: CWO_00710.

Compounds on the reference map, across all species:
Tetrahydrofolate; 5,10-Methylenetetrahydrofolate; 10-Formyltetrahydrofolate; Dihydrofolate; 5-Methyltetrahydrofolate; 5,10-Methenyltetrahydrofolate; Folate; 5-Formiminotetrahydrofolate; Folinic acid

The pathway described above: One carbon pool by folate - Buchnera aphidicola LL01 (Acyrthosiphon pisum)
KEGG pathway bua00670
Class: Metabolism > Metabolism of cofactors and vitamins

Related pathways:
- Folate biosynthesis
